Pathway: Degradation of aromatic compounds - Schizosaccharomyces osmophilus (fission yeast)
KEGG pathway som01220
Organism: Schizosaccharomyces osmophilus (fission yeast) (Eukaryotes > Fungi > Ascomycetes > Schizosaccharomycetes)
Projected from a reference pathway through KEGG orthologs, so not all of it need apply to this organism.
Only part of this genome's gene assignments is listed here.
Class: Pathway map

[Reactions]
  3-Carboxy-cis,cis-muconate => 2-Carboxy-2,5-dihydro-5-oxofuran-2-acetate. 2-Carboxy-2,5-dihydro-5-oxofuran-2-acetate <=> 3-Carboxy-cis,cis-muconate (R03307, EC 5.5.1.2). Catalysed by 3-carboxy-cis,cis-muconate cycloisomerase: SOMG_04944.
  1-Hydroxymethylnaphthalene => 1-Naphthaldehyde. 1-Hydroxymethylnaphthalene + NAD+ <=> 1-Naphthaldehyde + NADH + H+ (R06917, EC 1.1.1.1). Catalysed by S-(hydroxymethyl)glutathione dehydrogenase / alcohol dehydrogenase: fmd1 (SOMG_03547); alcohol dehydrogenase, propanol-preferring: adh1 (SOMG_04776); alcohol dehydrogenase: adh4 (SOMG_03366).
  (2-Naphthyl)methanol => 2-Naphthaldehyde. (2-Naphthyl)methanol + NAD+ <=> 2-Naphthaldehyde + NADH + H+ (R06927, EC 1.1.1.1). Catalysed by S-(hydroxymethyl)glutathione dehydrogenase / alcohol dehydrogenase: fmd1; alcohol dehydrogenase, propanol-preferring: adh1; alcohol dehydrogenase: adh4.
